Pentose and glucuronate interconversions in Bifidobacterium longum
Subsystem of Bifidobacterium longum longum JDM301 (cgj-tang/MAMBO_MCMC_run), a genome-scale metabolic model of Bifidobacterium longum. It holds 5 reactions and 4 genes.
The model file names no subsystems; reactions are grouped by the subsystem or pathway that their identifiers have in BiGG, VMH, KEGG or MetaCyc, so a group may be only a fragment of its pathway.

- L-arabinitol + NADP+ <=> L-arabinose + H+ + NADPH in the cytosol. L-arabinitol:NADP oxidoreductase (EC 1.1.1.21), encoded by 759350.9.peg.1667 [g17].
- L-Ribulose 5-phosphate <=> L-Xylulose 5-phosphate in the cytosol. L-ribulose-5-phosphate 3-epimerase (EC 5.1.3.22, 5.-.-.-), encoded by 759350.9.peg.1051 [g370].
- ATP + D-ribulose <=> ADP + H+ + D-ribulose 5-phosphate(2-) in the cytosol. D-ribulokinase (reversible) (EC 2.7.1.47), encoded by 759350.9.peg.414 [g373].
- D-ribulose => D-Arabinose in the cytosol. Ribulose isomerase, irreversible (EC 5.3.1.3), no gene assigned.
- H2O + 2 NAD+ + UDPglucose <=> 3 H+ + 2 NADH + UDP-D-glucuronate in the cytosol. UDPglucoseNAD+ oxidoreductase (EC 1.1.1.22), encoded by 759350.9.peg.1944 [g427].